Exchange and demand reactions in an organism or community that the file does not name
Subsystem of iJL208 with inactive CHTNDAe (jclachance/iJL208), a genome-scale metabolic model of an organism or community that the file does not name. It holds 2 reactions.

Boundary reactions, cytosol, closed by default: magnesium.
Boundary reactions, extracellular space, leaves the system: Maltose.